Lysine biosynthesis in Lactobacillus crispatus
Subsystem of Lactobacillus crispatus MV-3A-US (Tjmoutinho/Lactobacillus), a genome-scale metabolic model of Lactobacillus crispatus. It holds 7 reactions and 4 genes.
The model file names no subsystems; reactions are grouped by the subsystem or pathway that their identifiers have in BiGG, VMH, KEGG or MetaCyc, so a group may be only a fragment of its pathway.

1. N6-Acetyl-LL-2,6-diaminoheptanedioate amidohydrolase, EC 3.5.1.47
   H2O + N-acetyl-LL-2,6-diaminopimelate <-> Acetate + LL-2,6-Diaminopimelate  (cytosol)
   Genes: 575597_._3_._peg_._307

2. LL-2,6-Diaminoheptanedioate 2-epimerase, EC 5.1.1.7
   LL-2,6-Diaminopimelate <-> meso-2,6-Diaminopimelate  (cytosol)
   Genes: 575597_._3_._peg_._303

3. meso-2,6-diaminoheptanedioate carboxy-lyase (L-lysine-forming), EC 4.1.1.20
   H+ + meso-2,6-Diaminopimelate -> CO2 + L-Lysine  (cytosol)
   Genes: 575597_._3_._peg_._305

4. UDP-N-acetylmuramoyl-L-alanyl-D-glutamate:(L)-meso-2,6-diaminoheptanedioate gamma-ligase (ADP-forming), EC 6.3.2.13
   ATP + meso-2,6-Diaminopimelate + UDP-N-acetylmuramoyl-L-alanyl-D-glutamate -> ADP + Phosphate + H+ + UDP-N-acetylmuramoyl-L-alanyl-D-gamma-glutamyl-meso-2-6-diaminopimelate  (cytosol)

5. UDP-N-acetylmuramoyl-L-alanyl-D-glutamyl-meso-2,6-diaminoheptanedioate:D-alanyl-D-alanine ligase(ADP-forming), EC 6.3.2.10, 6.3.2.15
   ATP + Ala-Ala + UDP-N-acetylmuramoyl-L-alanyl-D-gamma-glutamyl-meso-2-6-diaminopimelate -> ADP + Phosphate + H+ + UDP-N-acetylmuramoyl-L-alanyl-D-glutamyl-6-carboxy-L-lysyl-D-alanyl- D-alanine  (cytosol)

6. rxn03012, EC 3.5.99.-
   L-2-Amino-6-oxopimelate -> H2O + H+ + tetrahydrodipicolinate  (cytosol)

7. Acetyl-CoA:L-2,3,4,5-tetrahydrodipicolinate N2-acetyltransferase, EC 2.3.1.89
   H2O + Acetyl-CoA + tetrahydrodipicolinate <-> CoA + L-2-Acetamido-6-oxopimelate  (cytosol)
   Genes: 575597_._3_._peg_._306

Genes: 575597_._3_._peg_._306, 575597_._3_._peg_._303, 575597_._3_._peg_._307, 575597_._3_._peg_._305